phenylethanol biosynthesis in an organism or community that the file does not name
Subsystem of filtered-Reactions.tbl (DriesClose/Validation-PaRMMoSaHN), a genome-scale metabolic model of an organism or community that the file does not name. It holds 17 reactions and 5 genes.

- NAD + Ethanol <-> H+ + NADH + Acetaldehyde in the cytosol. Ethanol:NAD+ oxidoreductase (EC 1.1.1.1), encoded by MAHDIM_12250.
- NAD + Glycerol <-> H+ + NADH + D-Glyceraldehyde in the cytosol. Glycerol:NAD+ oxidoreductase (EC 1.1.1.1), encoded by MAHDIM_01965 or MAHDIM_02315 or MAHDIM_07010 or MAHDIM_10890 or MAHDIM_12250.
- NAD + Retinol <-> H+ + NADH + Retinal in the cytosol. Retinol:NAD+ oxidoreductase (EC 1.1.1.1), encoded by MAHDIM_12250.
- H+ + NADH + Propanal <-> NAD + Optal in the cytosol. Propane-1,3-diol:NAD+ 1-oxidoreductase (EC 1.1.1.1), encoded by MAHDIM_12250.
- NAD + 2-phenylethanol <-> H+ + NADH + alpha-Tolualdehyde in the cytosol. Phenylethylalcohol:NAD+ oxidoreductase (EC 1.1.1.1), encoded by MAHDIM_12250.
- NAD + Tyrosol <-> H+ + NADH + 4-Hydroxyphenylacetaldehyde in the cytosol. 4-Hydroxyphenylethanol:NAD+ oxidoreductase (EC 1.1.1.1), encoded by MAHDIM_12250.
- NAD + 5beta-Cholestane-3alpha,7alpha,26-triol <-> H+ + NADH + 3alpha,7alpha-Dihydroxy-5beta-cholestan-26-al in the cytosol. rxn03282 (EC 1.1.1.1), encoded by MAHDIM_12250.
- NAD + 3,4-Dihydroxyphenylethyleneglycol <-> H+ + NADH + 3,4-Dihydroxymandelaldehyde in the cytosol. 3,4-Dihydroxyphenylethyleneglycol:NAD+ oxidoreductase (EC 1.1.1.1), encoded by MAHDIM_12250.
- NAD + Isoamyl alcohol <-> H+ + NADH + 3-Methylbutanal in the cytosol. 3-Methylbutanol:NAD(P) oxidoreductase (EC 1.1.1.1), encoded by MAHDIM_12250.
- NAD + 1-Naphthalenemethanol <-> H+ + NADH + 1-Naphthaldehyde in the cytosol. 1-hydroxymethylnaphthalene:NAD+ oxidoreductase (EC 1.1.1.1), encoded by MAHDIM_12250.
- NAD + (2-Naphthyl)methanol <-> H+ + NADH + 2-Naphthaldehyde in the cytosol. (2-naphthyl)methanol:NAD+ oxidoreductase (EC 1.1.1.1), encoded by MAHDIM_12250.
- H+ + NADH + Chloral hydrate -> H2O + NAD + Trichloroethanol in the cytosol. Trichloroethanol:NAD+ oxidoreductase (EC 1.1.1.1), encoded by MAHDIM_12250.
- H+ + NADH + Aldophosphamide <-> NAD + Alcophosphamide in the cytosol. alcophosphamide:NAD+ oxidoreductase (EC 1.1.1.1), encoded by MAHDIM_12250.
- NAD + 2-Phenyl-1,3-propanediol monocarbamate <-> H+ + NADH + 3-Carbamoyl-2-phenylpropionaldehyde in the cytosol. 2-phenyl-1,3-propanediol monocarbamate:NAD+ oxidoreductase (EC 1.1.1.1), encoded by MAHDIM_12250.
- NAD + 4-Hydroxy-5-phenyltetrahydro-1,3-oxazin-2-one <-> H+ + NADH + 5-Phenyl-1,3-oxazinane-2,4-dione in the cytosol. 4-hydroxy-5-phenyltetrahydro-1,3-oxazin-2-one:NAD+ oxidoreductase (EC 1.1.1.1), encoded by MAHDIM_12250.
- NAD + trans-3-Chloro-2-propene-1-ol <-> H+ + NADH + 3-Chloroallyl aldehyde in the cytosol. trans-3-Chloro-2-propene-1-ol:NAD+ oxidoreductase (EC 1.1.1.1), encoded by MAHDIM_12250.
- NAD + cis-3-Chloro-2-propene-1-ol <-> H+ + NADH + cis-3-Chloroallyl aldehyde in the cytosol. cis-3-Chloro-2-propene-1-ol:NAD+ oxidoreductase (EC 1.1.1.1), encoded by MAHDIM_12250.